AGORA2 Escherichia coli O83 H1 str NRG 857C: Ascorbate and aldarate metabolism
Organism: Escherichia coli O83 H1 str NRG 857C
6 reactions and 4 genes.

reaction | equation | compartment | EC | gene rule | PMID
L-ascorbate 6-phosphate lactonase | L-ascorbate-6-phosphate + H2O => 3-keto-L-gulonate-6-phosphate + H+ | cytosol | 3.1.1.- | NRG857_21305 | -
galactarate dehydratase | D-Galactarate => 5-Dehydro-4-deoxy-D-glucarate + H2O | cytosol | 4.2.1.42 | NRG857_15535 | -
5-dehydro-4-deoxyglucarate aldolase | 5-Dehydro-4-deoxy-D-glucarate => 2-Hydroxy-3-oxopropanoate + Pyruvate | cytosol | 4.1.2.20 | NRG857_15525 | -
2-dehydro-3-deoxyglucarate aldolase (EC 4.1.2.20) | 2-Hydroxy-3-oxopropanoate + Pyruvate <=> 2-Dehydro-3-deoxy-D-glucarate | cytosol | 4.1.2.20 | NRG857_15525 | -
glucarate dehydratase | D-glucarate(2-) => 5-Dehydro-4-deoxy-D-glucarate + H2O | cytosol | 4.2.1.40 | NRG857_13645 | -
D-glucarate hydro-lyase | D-glucarate(2-) => 2-Dehydro-3-deoxy-D-glucarate + H2O | cytosol | 4.2.1.40 | NRG857_13645 | -